Glycine and Serine Metabolism in an organism or community that the file does not name
Subsystem of GCF_001718795.1 (allons42/eBiota), a genome-scale metabolic model of an organism or community that the file does not name. It holds 11 reactions and 25 genes.
The model file names no subsystems; reactions are grouped by the subsystem or pathway that their identifiers have in BiGG, VMH, KEGG or MetaCyc, so a group may be only a fragment of its pathway.

1. Alanine glyoxylate aminotransferase  irreversible (AGTi), EC 2.6.1.44
   L-Alanine + Glyoxylate ⇌ Glycine + Pyruvate  (cytosol)
   Genes: WP_069243356.1

2. Glycine hydroxymethyltransferase, reversible (GHMT2r), EC 2.1.2.1
   L-Serine + 5,6,7,8-Tetrahydrofolate ⇌ Glycine + H2O + 5,10-Methylenetetrahydrofolate  (cytosol)
   Genes: WP_069241002.1 or WP_069242566.1 or WP_069243290.1

3. Glycine C-acetyltransferase (GLYAT), EC 2.3.1.37
   Acetyl-CoA + Glycine ⇌ L-2-Amino-3-oxobutanoate + CoA  (cytosol)
   Genes: WP_059548511.1

4. D-serine dehydrogenase (DSERDHr)
   NADP+ + D-Serine ⇌ 2-Aminomalonate semialdehyde + H+ + NADPH  (cytosol)
   Genes: WP_059547767.1

5. L-serine dehydrogenase (LSERDHr), EC 1.1.1.276
   NADP+ + L-Serine ⇌ 2-Aminomalonate semialdehyde + H+ + NADPH  (cytosol)
   Genes: WP_059547767.1 or WP_069242348.1

6. Phosphoglycerate dehydrogenase (PGCD), EC 1.1.1.95
   3-Phospho-D-glycerate + NAD+ → 3-Phosphohydroxypyruvate + H+ + NADH  (cytosol)
   Genes: WP_040140719.1 or WP_040144830.1

7. Phosphoserine transaminase (PSERT), EC 2.6.1.52
   3-Phosphohydroxypyruvate + L-Glutamate → 2-Oxoglutarate + O-Phospho-L-serine  (cytosol)
   Genes: WP_040143691.1 or WP_069243279.1

8. Phosphoserine phosphatase (L-serine) (PSP_L), EC 3.1.3.3
   H2O + O-Phospho-L-serine → Phosphate + L-Serine  (cytosol)
   Genes: WP_040143482.1 or WP_069241428.1 or WP_069241561.1

9. L-serine deaminase (SERD_L), EC 4.3.1.19
   L-Serine → Ammonium + Pyruvate  (cytosol)
   Genes: WP_040144441.1 or WP_069240913.1 or WP_069241238.1 or WP_069241745.1 or WP_069242275.1

10. Sarcosine oxidase (SARCOX), EC 1.5.3.1
   H2O + O2 + Sarcosine → Formaldehyde + Glycine + Hydrogen peroxide  (cytosol)
   Genes: WP_069242632.1 or (WP_034204196.1 and WP_040138648.1 and WP_069243309.1 and WP_069243310.1)

11. L-threonine dehydrogenase (THRD), EC 1.1.1.103
   NAD+ + L-Threonine → L-2-Amino-3-oxobutanoate + H+ + NADH  (cytosol)
   Genes: WP_040138962.1